Organism: Escherichia coli
Category: Metabolic

Summary:
Phospholipids are membrane components in E. coli. The major phospholipids of E. coli are phosphatidylethanolamine, phosphatidylglycerol, and cardiolipin. All phospholipids contain sn-glycerol-3-phosphate esterified with fatty acids at the sn-1 and sn-2 positions. The reaction starts from a glycerone phosphate (dihydroxyacetone phosphate) produced in glycolysis. The glycerone phosphate is transformed into an sn-glycerol 3-phosphate (glycerol 3 phosphate) by NADPH-driven glycerol-3-phosphate dehydrogenase. sn-Glycerol 3-phosphate is transformed to a 1-acyl-sn-glycerol 3-phosphate (lysophosphatidic acid). This can be achieved by an sn-glycerol-3-phosphate acyltransferase that interacts either with a long-chain acyl-CoA or with an acyl-[acp]. The 1-acyl-sn-glycerol 3-phosphate is transformed into a 1,2-diacyl-sn-glycerol 3-phosphate (phosphatidic acid) through a 1-acylglycerol-3-phosphate O-acyltransferase. This compound is then converted into a CPD-diacylglycerol through a CTP phosphatidate cytididyltransferase. CPD-diacylglycerol can be transformed either into an L-1-phosphatidylserine or an L-1-phosphatidylglycerol-phosphate through a phosphatidylserine synthase or a phosphatidylglycerophosphate synthase, respectively. The L-1-phosphatidylserine transforms into L-1-phosphatidylethanolamine through a phosphatidylserine decarboxylase. On the other hand, L-1-phosphatidylglycerol-phosphate gets transformed into an L-1-phosphatidyl-glycerol through a phosphatidylglycerophosphatase. These 2 products combine to produce a cardiolipin and an ethanolamine. The L-1 phosphatidyl-glycerol can also interact with cardiolipin synthase resulting in a glycerol and a cardiolipin.

References:
PMID 26443744

Pathway: Cardiolipin Biosynthesis CL(18:2(9Z,11Z)/16:1(9Z)/16:1(9Z)/18:2(9Z,12Z)) (PW763964)